Pathway: Biosynthesis of nucleotide sugars - Schlesneria sphaerica
KEGG pathway sspe01250
Organism: Schlesneria sphaerica (Prokaryotes > Bacteria > Planctomycetota > Schlesneria)
Genes are placed on KEGG's reference pathway by orthology. The organism may not use every step.
Only part of this genome's gene assignments is listed here.
Class: Pathway map

## GDP-Man biosynthesis, Fru-6P => GDP-Man (module M01000, complete in this genome)
(1) D-Fructose 6-phosphate <=> D-Mannose 6-phosphate. Reaction R00772.
(2) D-Mannose 6-phosphate <=> D-Mannose 1-phosphate (R01818, EC 5.4.2.8). Catalysed by phosphomannomutase: glmM (ACGY09_18845).
(3) D-Mannose 1-phosphate => GDP-mannose. GTP + D-Mannose 1-phosphate <=> Diphosphate + GDP-mannose (R00885, EC 2.7.7.13). Catalysed by mannose-1-phosphate guanylyltransferase: ACGY09_17240.

## ADP-LDmanHep biosynthesis, sedoheptulose-7P => ADP-LDmanHep (module M00064, partly present)
(1) Sedoheptulose 7-phosphate <=> D-glycero-beta-D-manno-Heptose 7-phosphate (R05645, EC 5.3.1.28). Catalysed by D-sedoheptulose 7-phosphate isomerase: ACGY09_05020.
(2) D-glycero-beta-D-manno-Heptose 7-phosphate => D-glycero-beta-D-manno-Heptose 1,7-bisphosphate. ATP + D-glycero-beta-D-manno-Heptose 7-phosphate <=> ADP + D-glycero-beta-D-manno-Heptose 1,7-bisphosphate (R05646, EC 2.7.1.167). Catalysed by D-beta-D-heptose 7-phosphate kinase / D-beta-D-heptose 1-phosphate adenosyltransferase: rfaE2 (ACGY09_23870).
(3) D-glycero-beta-D-manno-Heptose 1,7-bisphosphate => D-glycero-beta-D-manno-Heptose 1-phosphate. D-glycero-beta-D-manno-Heptose 1,7-bisphosphate + H2O <=> D-glycero-beta-D-manno-Heptose 1-phosphate + Orthophosphate (R05647, EC 3.1.3.82). Catalysed by D-glycero-D-manno-heptose 1,7-bisphosphate phosphatase: gmhB (ACGY09_05340).
(4) D-glycero-beta-D-manno-Heptose 1-phosphate => ADP-D-glycero-beta-D-manno-heptose. ATP + D-glycero-beta-D-manno-Heptose 1-phosphate <=> Diphosphate + ADP-D-glycero-beta-D-manno-heptose (R05644, EC 2.7.7.70). Catalysed by D-beta-D-heptose 7-phosphate kinase / D-beta-D-heptose 1-phosphate adenosyltransferase: rfaE2.
(5) ADP-D-glycero-beta-D-manno-heptose => ADP-L-glycero-beta-D-manno-heptose. Reaction R05176.

## UDP-MurNAc biosynthesis, Fru-6P => UDP-MurNAc (module M00995, partly present)
(1) D-Fructose 6-phosphate => D-Glucosamine 6-phosphate. L-Glutamine + D-Fructose 6-phosphate <=> L-Glutamate + D-Glucosamine 6-phosphate (R00768, EC 2.6.1.16). Catalysed by glutamine---fructose-6-phosphate transaminase (isomerizing): glmS (ACGY09_05560).
(2) D-Glucosamine 6-phosphate => alpha-D-Glucosamine 1-phosphate. Reaction R02060.
(3) alpha-D-Glucosamine 1-phosphate => N-Acetyl-alpha-D-glucosamine 1-phosphate. Reaction R05332.
(4) N-Acetyl-alpha-D-glucosamine 1-phosphate => UDP-N-acetyl-alpha-D-glucosamine. Reaction R00416.
(5) UDP-N-acetyl-alpha-D-glucosamine => UDP-N-acetyl-3-(1-carboxyvinyl)-D-glucosamine. Phosphoenolpyruvate + UDP-N-acetyl-alpha-D-glucosamine <=> UDP-N-acetyl-3-(1-carboxyvinyl)-D-glucosamine + Orthophosphate (R00660, EC 2.5.1.7). Catalysed by UDP-N-acetylglucosamine 1-carboxyvinyltransferase: murA (ACGY09_09125).
(6) UDP-N-acetyl-3-(1-carboxyvinyl)-D-glucosamine => UDP-N-acetylmuramate. UDP-N-acetylmuramate + NAD+ <=> UDP-N-acetyl-3-(1-carboxyvinyl)-D-glucosamine + NADH + H+ (R03191, EC 1.3.1.98). Catalysed by UDP-N-acetylmuramate dehydrogenase: murB (ACGY09_17390). Alternatively: UDP-N-acetylmuramate + NADP+ <=> UDP-N-acetyl-3-(1-carboxyvinyl)-D-glucosamine + NADPH + H+ (R03192, EC 1.3.1.98). Catalysed by UDP-N-acetylmuramate dehydrogenase: murB.

## CMP-KDO biosynthesis, ribulose-5P => CMP-KDO (module M00063, partly present)
(1) D-Ribulose 5-phosphate => D-Arabinose 5-phosphate. Reaction R01530.
(2) D-Arabinose 5-phosphate => 3-Deoxy-D-manno-octulosonate 8-phosphate. 3-Deoxy-D-manno-octulosonate 8-phosphate + Orthophosphate <=> Phosphoenolpyruvate + D-Arabinose 5-phosphate + H2O (R03254, EC 2.5.1.55). Catalysed by 2-dehydro-3-deoxyphosphooctonate aldolase (KDO 8-P synthase): kdsA (ACGY09_03940).
(3) 3-Deoxy-D-manno-octulosonate 8-phosphate => 3-Deoxy-D-manno-octulosonate. Reaction R03350.
(4) 3-Deoxy-D-manno-octulosonate => CMP-3-deoxy-D-manno-octulosonate. CTP + 3-Deoxy-D-manno-octulosonate <=> Diphosphate + CMP-3-deoxy-D-manno-octulosonate (R03351, EC 2.7.7.38). Catalysed by 3-deoxy-manno-octulosonate cytidylyltransferase (CMP-KDO synthetase): kdsB (ACGY09_08390).

## GDP-DDmanHep biosynthesis, sedoheptulose-7P => GDP-DDmanHep (module M01028, partly present)
(1) Sedoheptulose 7-phosphate <=> D-glycero-alpha-D-manno-Heptose 7-phosphate (R09769, EC 5.3.1.28). Catalysed by D-sedoheptulose 7-phosphate isomerase: ACGY09_05020.
(2) D-glycero-alpha-D-manno-Heptose 7-phosphate => D-glycero-alpha-D-manno-Heptose 1,7-bisphosphate. Reaction R09770.
(3) D-glycero-alpha-D-manno-Heptose 1,7-bisphosphate => D-glycero-alpha-D-manno-Heptose 1-phosphate. D-glycero-alpha-D-manno-Heptose 1,7-bisphosphate + H2O <=> D-glycero-alpha-D-manno-Heptose 1-phosphate + Orthophosphate (R09771, EC 3.1.3.83). Catalysed by D-glycero-D-manno-heptose 1,7-bisphosphate phosphatase: gmhB.
(4) D-glycero-alpha-D-manno-Heptose 1-phosphate => GDP-D-glycero-alpha-D-manno-heptose. Reaction R09772.

## Further reactions
  dTDP-glucose => dTDP-4-oxo-6-deoxy-D-glucose. dTDP-glucose <=> dTDP-4-oxo-6-deoxy-D-glucose + H2O (R06513, EC 4.2.1.46). Catalysed by dTDP-glucose 4,6-dehydratase: rfbB (ACGY09_01870).
  D-Glucose 1-phosphate => CDP-glucose. CTP + D-Glucose 1-phosphate <=> Diphosphate + CDP-glucose (R00956, EC 2.7.7.33). Catalysed by glucose-1-phosphate cytidylyltransferase: rfbF (ACGY09_17830).
  GDP-mannose => GDP-4-dehydro-6-deoxy-D-mannose. GDP-mannose <=> GDP-4-dehydro-6-deoxy-D-mannose + H2O (R00888, EC 4.2.1.47). Catalysed by GDPmannose 4,6-dehydratase: gmd (ACGY09_01825).
  alpha-D-Glucose 6-phosphate => D-Glucose 1-phosphate. D-Glucose 1-phosphate <=> alpha-D-Glucose 6-phosphate (R00959, EC 5.4.2.2). Catalysed by phosphoglucomutase: pgm (ACGY09_05390).
  UDP-glucuronate => UDP-D-xylose. UDP-glucuronate <=> UDP-D-xylose + CO2 (R01384, EC 4.1.1.35). Catalysed by UDP-glucuronate decarboxylase: ACGY09_04015.
  UDP-N-acetyl-alpha-D-glucosamine <=> UDP-N-acetyl-D-mannosamine (R00420, EC 5.1.3.14). Catalysed by UDP-N-acetylglucosamine 2-epimerase (non-hydrolysing): wecB (ACGY09_22255).
  D-Fructose => D-Fructose 6-phosphate. ATP + D-Fructose <=> ADP + D-Fructose 6-phosphate (R00760, EC 2.7.1.4). Catalysed by fructokinase: ACGY09_08490.

## Modules complete in this genome
  dTDP-L-Rha biosynthesis, Glc-1P => dTDP-L-Rha (M00793)
  GDP-Man biosynthesis, Fru-6P => GDP-Man (M01000)
